A KEGG organism pathway
Organism: Vibrio sp. VB16 (Prokaryotes > Bacteria > other Gammaproteobacteria > Vibrio)
Genes are placed on KEGG's reference pathway by orthology. The organism may not use every step.
Only part of this genome's gene assignments is listed here.

Reactions
- L-Asparagine => L-Aspartate. L-Asparagine + H2O <=> L-Aspartate + Ammonia (R00485, EC 3.5.1.1). Catalysed by L-asparaginase: ansA (IUZ65_011620).
- Glycine <=> L-Serine. 5,10-Methylenetetrahydrofolate + Glycine + H2O <=> Tetrahydrofolate + L-Serine (R00945, EC 2.1.2.1). Catalysed by glycine hydroxymethyltransferase: IUZ65_012770.

Name of this pathway: Cyanoamino acid metabolism - Vibrio sp. VB16
KEGG pathway viv00460
Class: Metabolism > Metabolism of other amino acids
